EMBL GEMs Lactobacillus jensenii SNUV360, a genome-scale metabolic model of Lactobacillus jensenii SNUV360: subsystems with one or two reactions
The model file names no subsystems; reactions are grouped by the subsystem or pathway that their identifiers have in BiGG, VMH, KEGG or MetaCyc, so a group may be only a fragment of its pathway.

1. 3-oxoadipate CoA-transferase, EC 2.8.3.6
   Succinyl-CoA + 3-Oxoadipate → 3-Oxoadipyl-CoA + Succinate  (cytosol)
Subsystem: Aromatic Compounds Degradation, B Ketoadipate pathway

1. 3-oxoadipyl-CoA thiolase, EC 2.3.1.174
   Coenzyme A + 3-Oxoadipyl-CoA → Acetyl-CoA + Succinyl-CoA  (cytosol)
   Genes: BUE77_RS02950
Subsystem: Benzoate degradation

1. Acetyl-CoA C-acetyltransferase, EC 2.3.1.9
   2 Acetyl-CoA ⇌ Acetoacetyl-CoA + Coenzyme A  (cytosol)
   Genes: BUE77_RS02950
2. Acetyl-CoA C-acyltransferase (butanoyl-CoA) (r), EC 2.3.1.9
   Acetyl-CoA + Butanoyl-CoA ⇌ 3-Oxohexanoyl-CoA + Coenzyme A  (cytosol)
   Genes: BUE77_RS02950
Subsystem: Membrane Lipid Metabolism

1. Acylphosphatase (2), EC 3.6.1.7
   Acetyl phosphate + H2O → Acetate + H+ + Phosphate  (cytosol)
   Genes: BUE77_RS06330
Subsystem: Pyruvate Met

1. Adenylate kinase (d form)
   DAMP + DATP ⇌ 2 DADP  (cytosol)
   Genes: BUE77_RS01975
Subsystem: Nucleotides

1. 4 amino 5 hydroxymethyl 2 methylpyrimidine synthetase
   5-amino-1-(5-phospho-D-ribosyl)imidazole + H2O → 4-Amino-5-hydroxymethyl-2-methylpyrimidine + Glycolaldehyde + 0.5 O2 + Phosphate  (cytosol)
Subsystem: Coenzymes and prosthetic groups

1. Phosphoribosylaminoimidazole carboxylase, EC 4.1.1.21
   5-amino-1-(5-phospho-D-ribosyl)imidazole + CO2 ⇌ 5-amino-1-(5-phospho-D-ribosyl)imidazole-4-carboxylate + H+  (cytosol)
Subsystem: IMP Biosynthesis

1. Aldehyde dehydrogenase  formaldehyde  NAD, EC 1.2.1.46
   Formaldehyde + H2O + Nicotinamide adenine dinucleotide → Formate + 2 H+ + Nicotinamide adenine dinucleotide - reduced  (cytosol)
   Genes: BUE77_RS05365
Subsystem: Redox Metabolism

1. Methylglyoxal synthase, EC 4.2.3.3
   Dihydroxyacetone phosphate → Methylglyoxal + Phosphate  (cytosol)
   Genes: BUE77_RS07195 (can also be spontaneous)
2. Aldose reductase (methylglyoxal), EC 1.1.1.-
   H+ + Methylglyoxal + Nicotinamide adenine dinucleotide phosphate - reduced → Acetol + Nicotinamide adenine dinucleotide phosphate  (cytosol)
   Genes: BUE77_RS00560
Subsystem: Methylglyoxal Metabolism

1. S-adenosylmethione:2-demthylmenaquinone methyltransferase (menaquinone 8)
   2-Demethylmenaquinone 8 + S-Adenosyl-L-methionine + H+ → S-Adenosyl-L-homocysteine + Menaquinol 8  (cytosol)
Subsystem: Ubiquinone Biosynthesis

1. B alanine pyruvate aminotransferase, EC 2.6.1.18
   Beta-Alanine + Pyruvate ⇌ L-Alanine + Malonate semialdehyde  (cytosol)
Subsystem: beta-Alanine metabolism

1. Adenosine 5'-phosphosulfate reductase;, EC 1.8.4.10
   Adenosine 5'-phosphosulfate + Reduced thioredoxin → AMP + 2 H+ + Sulfite + Oxidized thioredoxin  (cytosol)
Subsystem: Sulfur metabolism

1. Arginine/ornithine antiporter
   Ornithine [cytosol] + L-Arginine [extracellular space] ⇌ L-Arginine [cytosol] + Ornithine [extracellular space]
   Genes: BUE77_RS06885
Subsystem: ARG transport

1. Benzoate CoA ligase, EC 6.2.1.25
   ATP + Coenzyme A + 4 H+ + Benzoate → AMP + Diphosphate + Benzoyl-CoA  (cytosol)
2. Benzoylsuccinyl-CoA thiolase
   Coenzyme A + 4 H+ + O-Succinylbenzoyl-CoA ⇌ Succinyl-CoA + Benzoyl-CoA  (cytosol)
Subsystem: Aromatic Compound degradation

1. Carbamate kinase, EC 2.7.2.2
   ATP + CO2 + Ammonium ⇌ ADP + Carbamoyl phosphate + 2 H+  (cytosol)
   Genes: arcC
Subsystem: Nitrogen metabolism

1. Celluase
   2 H2O + Cellulose (n=6 repeating units) → 3 Cellobiose  (cytosol)
Subsystem: Cellulose Metabolism

1. Chorismate transport inout via proton symport
   H+ [extracellular space] + Chorismate [extracellular space] ⇌ Chorismate [cytosol] + H+ [cytosol]
2. D sorbitol transport in via proton symport
   H+ [extracellular space] + D-Sorbitol [extracellular space] → H+ [cytosol] + D-Sorbitol [cytosol]
Subsystem: Secondary transporters

1. Menaquinol oxidase  71 protons
   2 H+ [cytosol] + 0.5 O2 [cytosol] + Menaquinol 7 [cytosol] → H2O [cytosol] + 2 H+ [extracellular space] + Menaquinone 7 [cytosol]
   Genes: cydB and BUE77_RS02540
2. NADH dehydrogenase  Menaquinone 7  no proton
   H+ + Nicotinamide adenine dinucleotide - reduced + Menaquinone 7 → Nicotinamide adenine dinucleotide + Menaquinol 7  (cytosol)
   Genes: BUE77_RS02570
Subsystem: Membrane bioenergetics

1. Dihydroxyacetone kinase, EC 2.7.1.29
   ATP + Dihydroxyacetone → ADP + Dihydroxyacetone phosphate + H+  (cytosol)
   Genes: dhaK or BUE77_RS04210
Subsystem: Glycerolipid metabolism

1. GTP cyclohydrolase II
   GTP + 3 H2O → Formate + 2 H+ + Diphosphate + 2 5 Diamino 6 hydroxy 4 5 phosphoribosylamino pyrimidine  (cytosol)
   Genes: BUE77_RS00605
2. Diaminohydroxyphosphoribosylaminopyrimidine deaminase
   H+ + H2O + 2 5 Diamino 6 hydroxy 4 5 phosphoribosylamino pyrimidine → 5-Amino-6-(5'-phosphoribosylamino)uracil + Ammonium  (cytosol)
   Genes: ribD
Subsystem: Riboflavin metabolism

1. 6,7-dihydropteridine reductase, EC 1.5.1.34
   H+ + Nicotinamide adenine dinucleotide - reduced + 6,7-Dihydrobiopterin → Nicotinamide adenine dinucleotide + Tetrahydrobiopterin  (cytosol)
   Genes: BUE77_RS06835
Subsystem: Tetrahydrobiopterin

1. Decaprenyl synthase, EC 2.5.1.91
   Farnesyl diphosphate + 7 Isopentenyl diphosphate → 7 Diphosphate + All trans Decaprenyl diphosphate  (cytosol)
2. Undecaprenyl-diphosphate synthase
   Isopentenyl diphosphate + All trans Decaprenyl diphosphate → Diphosphate + Undecaprenyl diphosphate  (cytosol)
   Genes: BUE77_RS03880
Subsystem: Polyprenyl Metabolism

1. D Fructose 1 phosphate D glyceraldehyde 3 phosphate lyase, EC 4.1.2.13
   D-Fructose 1-phosphate ⇌ Dihydroxyacetone phosphate + D-Glyceraldehyde  (cytosol)
   Genes: BUE77_RS06735
2. D sorbitol dehydrogenase  D fructose producing, EC 1.1.1.15
   Nicotinamide adenine dinucleotide + D-Sorbitol → D-Fructose + H+ + Nicotinamide adenine dinucleotide - reduced  (cytosol)
   Genes: BUE77_RS05365
Subsystem: Fructose and mannose metabolism

1. Glutamine synthetase, EC 6.3.1.2
   ATP + L-Glutamate + Ammonium → ADP + L-Glutamine + H+ + Phosphate  (cytosol)
   Genes: glnA
Subsystem: Glutamate metabolism

1. Glycerate kinase, EC 2.7.1.31
   ATP + (R)-Glycerate → 3-Phospho-D-glycerate + ADP + H+  (cytosol)
   Genes: BUE77_RS05140
Subsystem: Glyoxylate Metabolism

1. Glycolate oxidase, EC 1.1.3.15
   Glycolate + O2 → Glyoxylate + Hydrogen peroxide  (cytosol)
   Genes: BUE77_RS02445 or BUE77_RS07835
Subsystem: Glyoxylate and dicarboxylate metabolism

1. Glutathione hydralase (periplasmic), EC 3.4.19, 3.4.19.13
   Reduced glutathione + H2O → Cys-Gly + L-Glutamate  (cytosol)
Subsystem: Glutathione metabolism

1. LL-diaminopimelate aminotransferase, EC 2.6.1.83
   LL-2,6-Diaminoheptanedioate + 2-Oxoglutarate → L-Glutamate + H+ + H2O + 2,3,4,5-Tetrahydrodipicolinate  (cytosol)
2. Pyridoxal-5-phosphate synthase
   Glyceraldehyde 3-phosphate + L-Glutamine + Alpha-D-Ribose 5-phosphate → L-Glutamate + H+ + 3 H2O + Phosphate + Pyridoxal 5'-phosphate  (cytosol)
Subsystem: Amino Acid Metabolism

1. Malic enzyme (NAD), EC 1.1.1.39
   L-Malate + Nicotinamide adenine dinucleotide → CO2 + Nicotinamide adenine dinucleotide - reduced + Pyruvate  (cytosol)
   Genes: BUE77_RS00990
2. Inorganic diphosphatase, EC 3.6.1.1
   H2O + Diphosphate → H+ + 2 Phosphate  (cytosol)
   Genes: BUE77_RS04655
Subsystem: Anaplerotic Reactions

1. Methylmalonate-semialdehyde dehydrogenase (malonic semialdehyde), EC 1.2.1.27
   Coenzyme A + Malonate semialdehyde + Nicotinamide adenine dinucleotide → Acetyl-CoA + CO2 + Nicotinamide adenine dinucleotide - reduced  (cytosol)
Subsystem: Inositol Metabolism

1. NAPRTase, EC 2.4.2.11
   H+ + Nicotinate + 5-Phospho-alpha-D-ribose 1-diphosphate → Nicotinate D-ribonucleotide + Diphosphate  (cytosol)
   Genes: BUE77_RS07265
Subsystem: Nicotinate and nicotinamide metabolism

1. Nicotinate D-ribonucleotide synthase (ATP), EC 2.7.1.173
   ATP + Nicotinate D-ribonucleoside → ADP + H+ + Nicotinate D-ribonucleotide  (cytosol)
   Genes: BUE77_RS05545 or BUE77_RS06925
2. 5'-nucleotidase, EC 3.1.3.5
   H2O + Nicotinate D-ribonucleotide → Phosphate + Nicotinate D-ribonucleoside  (cytosol)
Subsystem: NAD Metabolism

1. Nucleoside-triphosphatase (ATP), EC 3.6.4.9
   ATP + H2O → ADP + H+ + Phosphate  (cytosol)
   Genes: dnaK or rsgA or ftsH
2. ATP maintenance requirement, EC 3.6.1.15, 3.6.1.3, 3.6.1.5
   ATP + H2O → ADP + H+ + Phosphate  (cytosol)
   Genes: none (spontaneous)
Subsystem: Biomass and maintenance functions

1. L-Phenylalanine,tetrahydrobiopterin:oxygen oxidoreductase (4-hydroxylating) Phenylalanine, tyrosine and tryptophan biosynthesis EC:1.14.16.1
   O2 + L-Phenylalanine + Tetrahydrobiopterin → H2O + L-Tyrosine + 6,7-Dihydrobiopterin  (cytosol)
Subsystem: Homogentisate Pathway

1. Phosphopantothenate-cysteine ligase, EC 6.3.2.5
   D-4'-Phosphopantothenate + CTP + L-Cysteine → N-((R)-4-Phosphopantothenoyl)-L-cysteine + CDP + H+ + Phosphate  (cytosol)
   Genes: coaBC
Subsystem: Vitamins and Cofactor Biosynthesis

1. Phosphoribosylpyrophosphate synthetase, EC 2.7.6.1
   ATP + Alpha-D-Ribose 5-phosphate ⇌ AMP + H+ + 5-Phospho-alpha-D-ribose 1-diphosphate  (cytosol)
   Genes: BUE77_RS01515 or BUE77_RS08025
Subsystem: Histidine metabolism

1. Pyridoxal oxidase, EC 1.4.3.5
   2 Hydrogen peroxide + Pyridoxamine → 2 H2O + Ammonium + 0.5 O2 + Pyridoxal  (cytosol)
Subsystem: Pyridoxine Metabolism

1. Raffinose transport via ABC system (import)
   ATP [cytosol] + H2O [cytosol] + Raffinose [extracellular space] → ADP [cytosol] + H+ [cytosol] + Phosphate [cytosol] + Raffinose [cytosol]
Subsystem: ATP-driven transport

1. Raffinose hydrolyzing enzyme, EC 3.2.1.26
   H2O + Raffinose → D-Fructose + Melibiose  (cytosol)
   Genes: BUE77_RS03815 or BUE77_RS00380
Subsystem: Raffinose Metabolism

1. Sucrose transport in via ABC transport
   ATP [cytosol] + H2O [cytosol] + Sucrose [extracellular space] → ADP [cytosol] + H+ [cytosol] + Phosphate [cytosol] + Sucrose [cytosol]
Subsystem: SUC transport

1. Tryptophan transaminase, EC 2.6.1.27
   2-Oxoglutarate + L-Tryptophan ⇌ L-Glutamate + Indolepyruvate  (cytosol)
   Genes: opp4B
Subsystem: Tryptophan metabolism

1. UDP-N-acetyl-D-glucosamine 2-epimerase (Hydrolysis), EC 5.1.3.7
   H2O + UDP-N-acetyl-D-glucosamine → N-Acetyl-D-mannosamine + H+ + UDP  (cytosol)
   Genes: wecB
Subsystem: Aminosugar metabolism